# Biosynthesis of secondary metabolites - Pseudomonas bubulae (part 2 of 2)
KEGG pathway pbub01110
Organism: Pseudomonas bubulae (Prokaryotes > Bacteria > other Gammaproteobacteria > Pseudomonas)
Derived from the reference map by orthology, which does not show that the pathway is active here.
Only part of this genome's gene assignments is listed here.

Further reactions:
- L-Methionine <=> S-Adenosyl-L-methionine. Orthophosphate + Diphosphate + S-Adenosyl-L-methionine <=> ATP + L-Methionine + H2O (R00177, EC 2.5.1.6). Catalysed by S-adenosylmethionine synthetase: metK (V6B39_05845).
- 3-Methyl-2-oxobutanoic acid <=> 2-Dehydropantoate. 5,10-Methylenetetrahydrofolate + 3-Methyl-2-oxobutanoic acid + H2O <=> Tetrahydrofolate + 2-Dehydropantoate (R01226, EC 2.1.2.11). Catalysed by 3-methyl-2-oxobutanoate hydroxymethyltransferase: panB (V6B39_00155).
- L-Aspartate <=> beta-Alanine. L-Aspartate <=> beta-Alanine + CO2 (R00489, EC 4.1.1.15). Catalysed by glutamate decarboxylase: V6B39_07895.
- (R)-Pantoate + beta-Alanine <=> Pantothenate. ATP + (R)-Pantoate + beta-Alanine <=> AMP + Diphosphate + Pantothenate (R02473, EC 6.3.2.1). Catalysed by pantoate--beta-alanine ligase: panC (V6B39_00160).
- L-Arogenate <=> L-Phenylalanine. L-Arogenate <=> L-Phenylalanine + H2O + CO2 (R00691, EC 4.2.1.51). Catalysed by chorismate mutase / prephenate dehydratase: pheA.
- 3-Dehydroshikimate <=> 3,4-Dihydroxybenzoate. 3-Dehydroshikimate <=> 3,4-Dihydroxybenzoate + H2O (R01627, EC 4.2.1.118). Catalysed by 3-dehydroshikimate dehydratase: quiC (V6B39_07530).
- L-Glutamate + L-Cysteine => gamma-L-Glutamyl-L-cysteine. ATP + L-Glutamate + L-Cysteine <=> ADP + Orthophosphate + gamma-L-Glutamyl-L-cysteine (R00894, EC 6.3.2.2). Catalysed by glutamate---cysteine ligase: gshA (V6B39_02555).
- trans,trans-Farnesyl diphosphate <=> di-trans,poly-cis-Undecaprenyl diphosphate. trans,trans-Farnesyl diphosphate + 8 Isopentenyl diphosphate <=> di-trans,poly-cis-Undecaprenyl diphosphate + 8 Diphosphate (R06447, EC 2.5.1.31). Catalysed by undecaprenyl diphosphate synthase: uppS (V6B39_21920).
- trans,trans-Farnesyl diphosphate <=> all-trans-Octaprenyl diphosphate. trans,trans-Farnesyl diphosphate + 5 Isopentenyl diphosphate <=> all-trans-Octaprenyl diphosphate + 5 Diphosphate (R09248, EC 2.5.1.90). Catalysed by octaprenyl-diphosphate synthase: V6B39_07735.
- Acyl-carrier protein + Malonyl-CoA <=> Malonyl-[acyl-carrier protein]. Malonyl-CoA + Acyl-carrier protein <=> CoA + Malonyl-[acyl-carrier protein] (R01626, EC 2.3.1.39). Catalysed by [acyl-carrier-protein] S-malonyltransferase: fabD (V6B39_10590).
- Acetyl-CoA <=> Malonyl-CoA. ATP + Acetyl-CoA + HCO3- <=> ADP + Orthophosphate + Malonyl-CoA (R00742, EC 6.4.1.2). Catalysed by acetyl-CoA carboxylase, biotin carboxylase subunit: accC (V6B39_01220); acetyl-CoA carboxylase carboxyl transferase subunit beta: accD (V6B39_13450); acetyl-CoA carboxylase biotin carboxyl carrier protein: accB (V6B39_01215).
- Acetate <=> Acetyl-CoA. ATP + Acetate + CoA <=> AMP + Diphosphate + Acetyl-CoA (R00235, EC 6.2.1.1). Catalysed by acetyl-CoA synthetase: V6B39_17170.
- cis-beta-D-Glucosyl-2-hydroxycinnamate <=> cis-2-Hydroxycinnamate. cis-beta-D-Glucosyl-2-hydroxycinnamate + H2O <=> cis-2-Hydroxycinnamate + D-Glucose (R04998, EC 3.2.1.21). Catalysed by beta-glucosidase: bglX (V6B39_20905).
- Malonyl-CoA <=> Dodecanoyl-[acyl-carrier protein]. Malonyl-CoA + Acetyl-CoA <=> Dodecanoyl-[acyl-carrier protein] (R11671). Catalysed by 3-oxoacyl-[acyl-carrier protein] reductase: V6B39_01035, fabG (V6B39_02150), V6B39_09740; enoyl-[acyl-carrier protein] reductase I: fabI (V6B39_20265); [acyl-carrier-protein] S-malonyltransferase: fabD.
- 4-Hydroxybenzoyl-CoA <=> 4-Hydroxybenzoate. 4-Hydroxybenzoyl-CoA + H2O <=> 4-Hydroxybenzoate + CoA (R01301, EC 3.1.2.23). Catalysed by 4-hydroxybenzoyl-CoA thioesterase: ybgC (V6B39_20660).
- Oxaloacetate <=> Phosphoenolpyruvate. ATP + Oxaloacetate <=> ADP + Phosphoenolpyruvate + CO2 (R00341, EC 4.1.1.49). Catalysed by phosphoenolpyruvate carboxykinase (ATP): V6B39_02510.
- Pyruvate <=> Phosphoenolpyruvate. ATP + Pyruvate <=> ADP + Phosphoenolpyruvate (R00200, EC 2.7.1.40). Catalysed by pyruvate kinase: pyk (V6B39_20810).
- Pyruvate <=> Acetyl-CoA. Pyruvate + CoA + NAD+ <=> Acetyl-CoA + CO2 + NADH + H+ (R00209, EC 1.2.1.104). Catalysed by pyruvate dehydrogenase E1 component: aceE (V6B39_01980); dihydrolipoyl dehydrogenase: lpdA; pyruvate dehydrogenase E2 component (dihydrolipoyllysine-residue acetyltransferase): aceF (V6B39_01985).
- 4-Coumarate <=> 4-Hydroxystyrene. 4-Coumarate <=> 4-Hydroxystyrene + CO2 (R02952, EC 4.1.1.102). Catalysed by flavin prenyltransferase: ubiX.
- Feruloyl-CoA <=> 4-Hydroxy-3-methoxyphenyl-beta-hydroxypropanoyl-CoA. Feruloyl-CoA + H2O <=> 4-Hydroxy-3-methoxyphenyl-beta-hydroxypropanoyl-CoA (R05772, EC 4.1.2.61). Catalysed by feruloyl-CoA hydratase/lyase: V6B39_14820.
- 4-Hydroxy-3-methoxyphenyl-beta-hydroxypropanoyl-CoA <=> 4-Hydroxy-3-methoxy-benzaldehyde. 4-Hydroxy-3-methoxyphenyl-beta-hydroxypropanoyl-CoA <=> 4-Hydroxy-3-methoxy-benzaldehyde + Acetyl-CoA (R05773, EC 4.1.2.61). Catalysed by feruloyl-CoA hydratase/lyase: V6B39_14820.
- L-Tyrosine <=> 3-(4-Hydroxyphenyl)pyruvate. L-Tyrosine + 2-Oxoglutarate <=> 3-(4-Hydroxyphenyl)pyruvate + L-Glutamate (R00734, EC 2.6.1.9). Catalysed by histidinol-phosphate aminotransferase: hisC.
- Dimethylallyl diphosphate <=> tRNA containing 6-isopentenyladenosine. Dimethylallyl diphosphate + tRNA adenine <=> Diphosphate + tRNA containing 6-isopentenyladenosine (R01122, EC 2.5.1.75). Catalysed by tRNA dimethylallyltransferase: miaA (V6B39_01695).
- Dimethylallyl diphosphate <=> 1-Hydroxy-2-methyl-2-butenyl 4-diphosphate. Dimethylallyl diphosphate + 2 Oxidized ferredoxin + H2O <=> 1-Hydroxy-2-methyl-2-butenyl 4-diphosphate + 2 Reduced ferredoxin + 2 H+ (R08210, EC 1.17.7.4). Catalysed by 4-hydroxy-3-methylbut-2-en-1-yl diphosphate reductase: ispH.
- Menaquinone <=> Menaquinol. Menaquinone + H+ + NADH <=> Menaquinol + NAD+ (R02964, EC 1.6.5.2). Catalysed by NAD(P)H dehydrogenase (quinone): wrbA (V6B39_09980).
- Phylloquinol <=> Phylloquinone. Phylloquinone + NADH + H+ <=> Phylloquinol + NAD+ (R03816, EC 1.6.5.2). Catalysed by NAD(P)H dehydrogenase (quinone): wrbA.
- L-Valine <=> 3-Methyl-2-oxobutanoic acid. L-Valine + Pyruvate <=> 3-Methyl-2-oxobutanoic acid + L-Alanine (R01215, EC 2.6.1.66). Catalysed by alanine-synthesizing transaminase: V6B39_10895.
- 2-Oxoglutarate <=> Succinyl-CoA. 2-Oxoglutarate + CoA + NAD+ <=> Succinyl-CoA + CO2 + NADH + H+ (R08549, EC 1.2.1.105). Catalysed by dihydrolipoyl dehydrogenase: lpdA; 2-oxoglutarate dehydrogenase E2 component (dihydrolipoamide succinyltransferase): odhB (V6B39_11665).
- L-Glutamate <=> 2-Oxoglutarate. 2 L-Glutamate + NADP+ <=> L-Glutamine + 2-Oxoglutarate + NADPH + H+ (R00114, EC 1.4.1.13). Catalysed by glutamate synthase (NADPH) large chain: gltB (V6B39_02250).
- L-Glutamate <=> L-Glutamyl 5-phosphate. ATP + L-Glutamate <=> ADP + L-Glutamyl 5-phosphate (R00239, EC 2.7.2.11). Catalysed by glutamate 5-kinase: proB (V6B39_07755).
- L-Glutamate <=> N-Acetyl-L-glutamate. Acetyl-CoA + L-Glutamate <=> CoA + N-Acetyl-L-glutamate (R00259, EC 2.3.1.1). Catalysed by amino-acid N-acetyltransferase: argA (V6B39_02565).
- N-Acetyl-L-glutamate <=> N-Acetyl-L-glutamate 5-phosphate. ATP + N-Acetyl-L-glutamate <=> ADP + N-Acetyl-L-glutamate 5-phosphate (R02649, EC 2.7.2.8). Catalysed by acetylglutamate kinase: argB (V6B39_04810).
- Uroporphyrinogen I <=> Coproporphyrinogen I. Uroporphyrinogen I <=> Coproporphyrinogen I + 4 CO2 (R04972, EC 4.1.1.37). Catalysed by uroporphyrinogen decarboxylase: hemE.
- Heme <=> Heme O. Heme + H2O + trans,trans-Farnesyl diphosphate <=> Heme O + Diphosphate (R07411, EC 2.5.1.141). Catalysed by heme o synthase: cyoE (V6B39_04610), cyoE (V6B39_08530).
- Heme <=> Biliverdin-IX-delta. Heme + 3 Reduced acceptor + 3 Oxygen <=> Biliverdin-IX-delta + CO + Fe2+ + 3 Acceptor + 3 H2O (R11816, EC 1.14.99.58). Catalysed by heme oxygenase (biliverdin-IX-beta and delta-forming): V6B39_21545.
- 3-Phospho-D-glycerate <=> 3-Phosphonooxypyruvate. 3-Phospho-D-glycerate + NAD+ <=> 3-Phosphonooxypyruvate + NADH + H+ (R01513, EC 1.1.1.95). Catalysed by D-3-phosphoglycerate dehydrogenase / 2-oxoglutarate reductase: serA (V6B39_04360).
- Glycine <=> Hydrogen cyanide. Glycine + 2 Acceptor <=> Hydrogen cyanide + CO2 + 2 Reduced acceptor (R05704, EC 1.4.99.5). Catalysed by hydrogen cyanide synthase HcnA: hcnA (V6B39_13365); hydrogen cyanide synthase HcnB: hcnB (V6B39_13370).
- L-Serine <=> O-Phospho-L-serine. O-Phospho-L-serine + H2O <=> L-Serine + Orthophosphate (R00582, EC 3.1.3.3). Catalysed by phosphoserine phosphatase: serB (V6B39_01765).
- O-Phospho-L-serine <=> 3-Phosphonooxypyruvate. O-Phospho-L-serine + 2-Oxoglutarate <=> 3-Phosphonooxypyruvate + L-Glutamate (R04173, EC 2.6.1.52). Catalysed by phosphoserine aminotransferase: serC (V6B39_12050).
- L-Homocysteine <=> L-Methionine. 5-Methyltetrahydrofolate + L-Homocysteine <=> Tetrahydrofolate + L-Methionine (R00946, EC 2.1.1.13). Catalysed by 5-methyltetrahydrofolate--homocysteine methyltransferase: metH (V6B39_14665).
- 2-(2'-Methylthio)ethylmalic acid <=> 3-(2'-Methylthio)ethylmalic acid (R08620, EC 4.2.1.170). Catalysed by 3-isopropylmalate/(R)-2-methylmalate dehydratase large subunit: leuC.
- L-Homocysteine <=> L-Methionine. 5-Methyltetrahydropteroyltri-L-glutamate + L-Homocysteine <=> Tetrahydropteroyltri-L-glutamate + L-Methionine (R04405, EC 2.1.1.14). Catalysed by 5-methyltetrahydropteroyltriglutamate--homocysteine methyltransferase: metE (V6B39_09070).
- 2-Phospho-D-glycerate <=> Phosphoenolpyruvate. 2-Phospho-D-glycerate <=> Phosphoenolpyruvate + H2O (R00658, EC 4.2.1.11). Catalysed by enolase 1/2/3: eno (V6B39_21840).
- 2-Phospho-D-glycerate <=> 3-Phospho-D-glycerate (R01518, EC 5.4.2.12). Catalysed by 2,3-bisphosphoglycerate-independent phosphoglycerate mutase: gpmI (V6B39_02660).
- Ammonia <=> L-Glutamine. L-Glutamine + H2O <=> L-Glutamate + Ammonia (R00256, EC 3.5.1.2, 6.3.5.5). Catalysed by glutaminase: glsA (V6B39_07890); carbamoyl-phosphate synthase large subunit: carB; carbamoyl-phosphate synthase small subunit: carA.
- L-Proline <=> (S)-1-Pyrroline-5-carboxylate. L-Proline + NAD+ <=> (S)-1-Pyrroline-5-carboxylate + NADH + H+ (R01248, EC 1.5.1.2). Catalysed by pyrroline-5-carboxylate reductase: proC (V6B39_05650).
- L-Proline <=> (S)-1-Pyrroline-5-carboxylate. L-Proline + NADP+ <=> (S)-1-Pyrroline-5-carboxylate + NADPH + H+ (R01251, EC 1.5.1.2). Catalysed by pyrroline-5-carboxylate reductase: proC.
- L-Proline <=> (S)-1-Pyrroline-5-carboxylate. L-Proline + Quinone <=> (S)-1-Pyrroline-5-carboxylate + Hydroquinone (R01253, EC 1.5.5.2). Catalysed by RHH-type transcriptional regulator, proline utilization regulon repressor / proline dehydrogenase / delta 1-pyrroline-5-carboxylate dehydrogenase: putA (V6B39_02015).
- ATP + Glycerol <=> ADP + sn-Glycerol 3-phosphate (R00847, EC 2.7.1.30). Catalysed by glycerol kinase: glpK (V6B39_09170).
- CDP-diacylglycerol <=> Phosphatidylserine. CDP-diacylglycerol + L-Serine <=> CMP + Phosphatidylserine (R01800, EC 2.7.8.8). Catalysed by CDP-diacylglycerol---serine O-phosphatidyltransferase: pssA (V6B39_15460); CDP-diacylglycerol---serine O-phosphatidyltransferase: pssA (V6B39_00045).
- Phosphatidylserine <=> Phosphatidylethanolamine. Phosphatidylserine <=> Phosphatidylethanolamine + CO2 (R02055, EC 4.1.1.65). Catalysed by phosphatidylserine decarboxylase: asd (V6B39_01760).
- ADP <=> ATP. ATP + NDP <=> ADP + Nucleoside triphosphate (R00331, EC 2.7.4.6). Catalysed by nucleoside-diphosphate kinase: ndk (V6B39_08805).
- N-Acetyl-L-glutamate 5-semialdehyde <=> N-Acetyl-L-glutamate 5-phosphate. N-Acetyl-L-glutamate 5-semialdehyde + Orthophosphate + NADP+ <=> N-Acetyl-L-glutamate 5-phosphate + NADPH + H+ (R03443, EC 1.2.1.38). Catalysed by N-acetyl-gamma-glutamyl-phosphate reductase: argC (V6B39_06270).
- S-Adenosylmethioninamine + Putrescine <=> Spermidine. S-Adenosylmethioninamine + Putrescine <=> 5'-Methylthioadenosine + Spermidine (R01920, EC 2.5.1.16). Catalysed by spermidine synthase: speE (V6B39_18805).
- sn-Glycerol 3-phosphate <=> Glycerone phosphate. sn-Glycerol 3-phosphate + FAD <=> Glycerone phosphate + FADH2 (R00848, EC 1.1.5.3). Catalysed by glycerol-3-phosphate dehydrogenase: glpD (V6B39_09160).
- sn-Glycerol 3-phosphate <=> 1-Acyl-sn-glycerol 3-phosphate. sn-Glycerol 3-phosphate + Acyl-CoA <=> 1-Acyl-sn-glycerol 3-phosphate + CoA (R00851, EC 2.3.1.15). Catalysed by glycerol-3-phosphate O-acyltransferase: plsB (V6B39_22015).
- sn-Glycerol 3-phosphate <=> 1-Acyl-sn-glycerol 3-phosphate. Acyl phosphate + sn-Glycerol 3-phosphate <=> 1-Acyl-sn-glycerol 3-phosphate + Orthophosphate (R12241, EC 2.3.1.275). Catalysed by acyl phosphate:glycerol-3-phosphate acyltransferase: plsY (V6B39_06090).
- D-Ribulose 5-phosphate <=> D-Xylulose 5-phosphate (R01529, EC 5.1.3.1). Catalysed by ribulose-phosphate 3-epimerase: rpe (V6B39_06185).
- 2-Polyprenyl-6-methoxyphenol <=> 2-Polyprenyl-6-methoxy-1,4-benzoquinone. 2-Polyprenyl-6-methoxyphenol + Oxygen <=> 2-Polyprenyl-6-methoxy-1,4-benzoquinone + H2O (R08773, EC 1.14.13.-). Catalysed by 2-octaprenyl-6-methoxyphenol hydroxylase: ubiH.
- 2-Polyprenyl-6-methoxy-1,4-benzoquinone <=> 2-Polyprenyl-3-methyl-6-methoxy-1,4-benzoquinone. 2-Polyprenyl-6-methoxy-1,4-benzoquinone + S-Adenosyl-L-methionine <=> 2-Polyprenyl-3-methyl-6-methoxy-1,4-benzoquinone + S-Adenosyl-L-homocysteine (R08774). Catalysed by demethylmenaquinone methyltransferase / 2-methoxy-6-polyprenyl-1,4-benzoquinol methylase: ubiE.
- D-Fructose 1,6-bisphosphate <=> Glycerone phosphate + D-Glyceraldehyde 3-phosphate (R01068, EC 4.1.2.13). Catalysed by fructose-bisphosphate aldolase, class II: fba (V6B39_05875).
- D-Glyceraldehyde 3-phosphate <=> Glycerone phosphate (R01015, EC 5.3.1.1). Catalysed by triosephosphate isomerase (TIM): tpiA (V6B39_00245).
- D-Glyceraldehyde 3-phosphate + D-Fructose 6-phosphate <=> D-Erythrose 4-phosphate + D-Xylulose 5-phosphate. D-Fructose 6-phosphate + D-Glyceraldehyde 3-phosphate <=> D-Erythrose 4-phosphate + D-Xylulose 5-phosphate (R01067, EC 2.2.1.1). Catalysed by transketolase: tkt (V6B39_05855).
- D-Glyceraldehyde 3-phosphate + Sedoheptulose 7-phosphate <=> D-Xylulose 5-phosphate + D-Ribose 5-phosphate. Sedoheptulose 7-phosphate + D-Glyceraldehyde 3-phosphate <=> D-Ribose 5-phosphate + D-Xylulose 5-phosphate (R01641, EC 2.2.1.1). Catalysed by transketolase: tkt.
- D-Ribose 5-phosphate <=> D-Ribulose 5-phosphate (R01056, EC 5.3.1.6). Catalysed by ribose 5-phosphate isomerase A: rpiA (V6B39_04420).
- D-Glyceraldehyde 3-phosphate + Sedoheptulose 7-phosphate <=> D-Erythrose 4-phosphate + D-Fructose 6-phosphate. Sedoheptulose 7-phosphate + D-Glyceraldehyde 3-phosphate <=> D-Erythrose 4-phosphate + D-Fructose 6-phosphate (R08575, EC 2.2.1.2). Catalysed by transaldolase: tal (V6B39_13145).
- 2-Oxoadipate <=> Glutaryl-CoA. 2-Oxoadipate + CoA + NAD+ <=> Glutaryl-CoA + CO2 + NADH + H+ (R01933, EC 1.2.1.-). Catalysed by dihydrolipoyl dehydrogenase: lpdA; 2-oxoglutarate dehydrogenase E2 component (dihydrolipoamide succinyltransferase): odhB.
- Indole <=> L-Tryptophan. L-Serine + Indole <=> L-Tryptophan + H2O (R00674, EC 4.2.1.20). Catalysed by tryptophan synthase alpha chain: trpA.
- S-Adenosyl-L-methionine <=> S-Adenosylmethioninamine. S-Adenosyl-L-methionine + H+ <=> S-Adenosylmethioninamine + CO2 (R00178, EC 4.1.1.50). Catalysed by S-adenosylmethionine decarboxylase: speD (V6B39_06235).
- L-Arginine <=> L-Citrulline. L-Arginine + H2O <=> L-Citrulline + Ammonia (R00552, EC 3.5.3.6). Catalysed by arginine deiminase: arcA (V6B39_21565).
- L-Arginine <=> Agmatine. L-Arginine <=> Agmatine + CO2 (R00566, EC 4.1.1.19). Catalysed by arginine decarboxylase: speA (V6B39_01175).
- Agmatine <=> N-Carbamoylputrescine. Agmatine + H2O <=> N-Carbamoylputrescine + Ammonia (R01416, EC 3.5.3.12). Catalysed by agmatine deiminase: aguA (V6B39_02925).
- Isocitrate <=> Oxalosuccinate. Isocitrate + NADP+ <=> Oxalosuccinate + NADPH + H+ (R01899, EC 1.1.1.42). Catalysed by isocitrate dehydrogenase: V6B39_11865.
- Oxalosuccinate <=> 2-Oxoglutarate. Oxalosuccinate <=> 2-Oxoglutarate + CO2 (R00268, EC 1.1.1.42). Catalysed by isocitrate dehydrogenase: V6B39_11865.
- (S)-Malate <=> Oxaloacetate. (S)-Malate + Quinone <=> Oxaloacetate + Hydroquinone (R00361, EC 1.1.5.4). Catalysed by malate dehydrogenase (quinone): mqo (V6B39_08180), mqo (V6B39_14400).
- (S)-Malate <=> Fumarate. (S)-Malate <=> Fumarate + H2O (R01082, EC 4.2.1.2). Catalysed by fumarate hydratase, class II: V6B39_11980.
- D-Glucose 1-phosphate <=> alpha-D-Glucose 6-phosphate (R00959, EC 5.4.2.2). Catalysed by phosphoglucomutase: pgm (V6B39_16305).
- alpha-D-Glucose 6-phosphate <=> beta-D-Glucose 6-phosphate (R02739, EC 5.1.3.15, 5.3.1.9). Catalysed by glucose-6-phosphate 1-epimerase: V6B39_03625; glucose-6-phosphate isomerase: pgi (V6B39_00165).
- beta-D-Glucose 6-phosphate <=> D-Glucono-1,5-lactone 6-phosphate. beta-D-Glucose 6-phosphate + NADP+ <=> D-Glucono-1,5-lactone 6-phosphate + NADPH + H+ (R02736, EC 1.1.1.363, 1.1.1.49). Catalysed by glucose-6-phosphate 1-dehydrogenase: zwf (V6B39_19945), zwf (V6B39_21455).
- D-Glucono-1,5-lactone 6-phosphate <=> 6-Phospho-D-gluconate. D-Glucono-1,5-lactone 6-phosphate + H2O <=> 6-Phospho-D-gluconate (R02035, EC 3.1.1.31). Catalysed by 6-phosphogluconolactonase: pgl (V6B39_21450).
- 6-Phospho-D-gluconate <=> D-Ribulose 5-phosphate. 6-Phospho-D-gluconate + NADP+ <=> D-Ribulose 5-phosphate + CO2 + NADPH + H+ (R01528, EC 1.1.1.44). Catalysed by 6-phosphogluconate dehydrogenase: gnd (V6B39_19950).
- 6-Phospho-D-gluconate <=> D-Ribulose 5-phosphate. 6-Phospho-D-gluconate + NAD+ <=> D-Ribulose 5-phosphate + CO2 + NADH + H+ (R10221, EC 1.1.1.343). Catalysed by 6-phosphogluconate dehydrogenase: gnd.
- beta-D-Glucose 6-phosphate <=> D-Glucono-1,5-lactone 6-phosphate. beta-D-Glucose 6-phosphate + NAD+ <=> D-Glucono-1,5-lactone 6-phosphate + NADH + H+ (R10907, EC 1.1.1.363). Catalysed by glucose-6-phosphate 1-dehydrogenase: zwf.
- alpha-D-Glucose 6-phosphate <=> beta-D-Fructose 6-phosphate (R02740, EC 5.3.1.9). Catalysed by glucose-6-phosphate isomerase: pgi.
- alpha-D-Glucose 6-phosphate <=> D-Fructose 6-phosphate (R13199, EC 5.3.1.9). Catalysed by glucose-6-phosphate isomerase: pgi.
- D-Glucose 1-phosphate <=> D-Glucose 6-phosphate (R08639, EC 5.4.2.2). Catalysed by phosphoglucomutase: pgm.
- D-Glucose 6-phosphate <=> D-Fructose 6-phosphate (R00771, EC 5.3.1.9). Catalysed by glucose-6-phosphate isomerase: pgi.
- 1D-myo-Inositol 3-phosphate <=> myo-Inositol. 1D-myo-Inositol 3-phosphate + H2O <=> myo-Inositol + Orthophosphate (R01187, EC 3.1.3.25). Catalysed by myo-inositol-1(or 4)-monophosphatase: suhB (V6B39_08750).
- Starch <=> D-Glucose 1-phosphate. Starch + Orthophosphate <=> Amylose + D-Glucose 1-phosphate (R02111, EC 2.4.1.1). Catalysed by 4-alpha-glucanotransferase: malQ (V6B39_13085).
- Succinate <=> Succinyl-CoA. ATP + Succinate + CoA <=> ADP + Orthophosphate + Succinyl-CoA (R00405, EC 6.2.1.5). Catalysed by succinyl-CoA synthetase alpha subunit: sucD (V6B39_11680); succinyl-CoA synthetase beta subunit: sucC (V6B39_11675).
- Succinate <=> Fumarate. Quinone + Succinate <=> Hydroquinone + Fumarate (R02164, EC 1.3.5.1). Catalysed by succinate dehydrogenase flavoprotein subunit: sdhA (V6B39_11650); succinate dehydrogenase iron-sulfur subunit: V6B39_11655; succinate dehydrogenase cytochrome b subunit: sdhC (V6B39_11640), sdhC (V6B39_23855); succinate dehydrogenase membrane anchor subunit: sdhD (V6B39_11645).
- Penicillin <=> 6-Aminopenicillanate. Penicillin + H2O <=> Carboxylate + 6-Aminopenicillanate (R02170, EC 3.5.1.11). Catalysed by penicillin G amidase: V6B39_04685.
- Fe-coproporphyrin III <=> Coproporphyrin III. Fe-coproporphyrin III + 2 H+ <=> Coproporphyrin III + Fe2+ (R11329, EC 4.99.1.9). Catalysed by protoporphyrin/coproporphyrin ferrochelatase: hemH.
- Aminofructose 6-phosphate <=> Iminoerythrose 4-phosphate. Aminofructose 6-phosphate + D-Ribose 5-phosphate <=> Iminoerythrose 4-phosphate + Sedoheptulose 7-phosphate (R06590, EC 2.2.1.1). Catalysed by transketolase: tkt.
- AMP <=> ADP. ATP + AMP <=> 2 ADP (R00127, EC 2.7.4.3). Catalysed by adenylate kinase: adk (V6B39_22070).
- IMP <=> 1-(5'-Phosphoribosyl)-5-formamido-4-imidazolecarboxamide. IMP + H2O <=> 1-(5'-Phosphoribosyl)-5-formamido-4-imidazolecarboxamide (R01127, EC 3.5.4.10). Catalysed by phosphoribosylaminoimidazolecarboxamide formyltransferase / IMP cyclohydrolase: purH (V6B39_01245).
- IMP <=> Xanthosine 5'-phosphate. IMP + NAD+ + H2O <=> Xanthosine 5'-phosphate + NADH + H+ (R01130, EC 1.1.1.205). Catalysed by IMP dehydrogenase: guaB (V6B39_08885).
- Xanthosine 5'-phosphate <=> Xanthosine. Xanthosine 5'-phosphate + H2O <=> Xanthosine + Orthophosphate (R02719, EC 3.1.3.5). Catalysed by 5'-nucleotidase: V6B39_11465; 5'/3'-nucleotidase: surE (V6B39_16275), surE (V6B39_21800).
- L-Asparagine <=> L-Aspartate. L-Asparagine + H2O <=> L-Aspartate + Ammonia (R00485, EC 3.5.1.1). Catalysed by L-asparaginase: V6B39_08275; L-asparaginase / beta-aspartyl-peptidase: V6B39_14050.
- Sulfate <=> Adenylyl sulfate. ATP + Sulfate <=> Diphosphate + Adenylyl sulfate (R00529, EC 2.7.7.4). Catalysed by bifunctional enzyme CysN/CysC: cysN (V6B39_22795); sulfate adenylyltransferase subunit 2: cysD (V6B39_22800).
- N-Acetylornithine <=> L-Ornithine. N-Acetylornithine + H2O <=> Acetate + L-Ornithine (R00669, EC 3.5.1.16). Catalysed by acetylornithine deacetylase: argE (V6B39_02570).
- 5-Phosphoribosylamine <=> 5-Phospho-alpha-D-ribose 1-diphosphate. 5-Phosphoribosylamine + Diphosphate + L-Glutamate <=> L-Glutamine + 5-Phospho-alpha-D-ribose 1-diphosphate + H2O (R01072, EC 2.4.2.14). Catalysed by amidophosphoribosyltransferase: purF (V6B39_13470).
- (S)-3-Hydroxybutanoyl-CoA <=> Acetoacetyl-CoA. (S)-3-Hydroxybutanoyl-CoA + NAD+ <=> Acetoacetyl-CoA + NADH + H+ (R01975, EC 1.1.1.35). Catalysed by 3-hydroxyacyl-CoA dehydrogenase / enoyl-CoA hydratase / 3-hydroxybutyryl-CoA epimerase / enoyl-CoA isomerase: fadB (V6B39_11055).
- Prunasin <=> Mandelonitrile. Prunasin + H2O <=> Mandelonitrile + D-Glucose (R02558, EC 3.2.1.21). Catalysed by beta-glucosidase: bglX.
- Prunasin <=> Amygdalin. Prunasin + D-Glucose <=> Amygdalin + H2O (R02985, EC 3.2.1.21). Catalysed by beta-glucosidase: bglX.
- (S)-3-Hydroxybutanoyl-CoA <=> Crotonoyl-CoA. (S)-3-Hydroxybutanoyl-CoA <=> Crotonoyl-CoA + H2O (R03026, EC 4.2.1.17). Catalysed by enoyl-CoA hydratase: V6B39_17150; 3-hydroxyacyl-CoA dehydrogenase / enoyl-CoA hydratase / 3-hydroxybutyryl-CoA epimerase / enoyl-CoA isomerase: fadB.
- Links (S)-2-Methylbutanoyl-CoA and CoA. (S)-2-Methylbutanoyl-CoA + Enzyme N6-(dihydrolipoyl)lysine <=> CoA + [Dihydrolipoyllysine-residue (2-methylpropanoyl)transferase] S-(2-methylbutanoyl)dihydrolipoyllysine (R03174, EC 2.3.1.168). Catalysed by 2-oxoisovalerate dehydrogenase E2 component (dihydrolipoyl transacylase): V6B39_18595.
- 5-Phosphoribosylamine <=> 5'-Phosphoribosylglycinamide. ATP + 5-Phosphoribosylamine + Glycine <=> ADP + Orthophosphate + 5'-Phosphoribosylglycinamide (R04144, EC 6.3.4.13). Catalysed by phosphoribosylamine---glycine ligase: purD (V6B39_01250).
- 5'-Phosphoribosylglycinamide <=> 5'-Phosphoribosyl-N-formylglycinamide. 10-Formyltetrahydrofolate + 5'-Phosphoribosylglycinamide <=> Tetrahydrofolate + 5'-Phosphoribosyl-N-formylglycinamide (R04325, EC 2.1.2.2). Catalysed by phosphoribosylglycinamide formyltransferase 1: purN (V6B39_10060).
- 5'-Phosphoribosyl-N-formylglycinamide <=> 2-(Formamido)-N1-(5'-phosphoribosyl)acetamidine. ATP + 5'-Phosphoribosyl-N-formylglycinamide + L-Glutamine + H2O <=> ADP + Orthophosphate + 2-(Formamido)-N1-(5'-phosphoribosyl)acetamidine + L-Glutamate (R04463, EC 6.3.5.3). Catalysed by phosphoribosylformylglycinamidine synthase: purL (V6B39_22345).
- 2-(Formamido)-N1-(5'-phosphoribosyl)acetamidine <=> Aminoimidazole ribotide. ATP + 2-(Formamido)-N1-(5'-phosphoribosyl)acetamidine <=> ADP + Orthophosphate + Aminoimidazole ribotide (R04208, EC 6.3.3.1). Catalysed by phosphoribosylformylglycinamidine cyclo-ligase: purM (V6B39_10065).
- 5-Carboxyamino-1-(5-phospho-D-ribosyl)imidazole <=> 1-(5-Phospho-D-ribosyl)-5-amino-4-imidazolecarboxylate (R07405, EC 5.4.99.18). Catalysed by 5-(carboxyamino)imidazole ribonucleotide mutase: purE (V6B39_03645).
- 1-(5-Phospho-D-ribosyl)-5-amino-4-imidazolecarboxylate <=> 1-(5'-Phosphoribosyl)-5-amino-4-(N-succinocarboxamide)-imidazole. ATP + 1-(5-Phospho-D-ribosyl)-5-amino-4-imidazolecarboxylate + L-Aspartate <=> ADP + Orthophosphate + 1-(5'-Phosphoribosyl)-5-amino-4-(N-succinocarboxamide)-imidazole (R04591, EC 6.3.2.6). Catalysed by phosphoribosylaminoimidazole-succinocarboxamide synthase: purC (V6B39_11210).
- 1-(5'-Phosphoribosyl)-5-amino-4-(N-succinocarboxamide)-imidazole <=> 1-(5'-Phosphoribosyl)-5-amino-4-imidazolecarboxamide. 1-(5'-Phosphoribosyl)-5-amino-4-(N-succinocarboxamide)-imidazole <=> Fumarate + 1-(5'-Phosphoribosyl)-5-amino-4-imidazolecarboxamide (R04559, EC 4.3.2.2). Catalysed by adenylosuccinate lyase: purB (V6B39_11845).
- 1-(5'-Phosphoribosyl)-5-amino-4-imidazolecarboxamide <=> 1-(5'-Phosphoribosyl)-5-formamido-4-imidazolecarboxamide. 10-Formyltetrahydrofolate + 1-(5'-Phosphoribosyl)-5-amino-4-imidazolecarboxamide <=> Tetrahydrofolate + 1-(5'-Phosphoribosyl)-5-formamido-4-imidazolecarboxamide (R04560, EC 2.1.2.3). Catalysed by phosphoribosylaminoimidazolecarboxamide formyltransferase / IMP cyclohydrolase: purH.
- (2S,3S)-3-Hydroxy-2-methylbutanoyl-CoA <=> 2-Methylacetoacetyl-CoA. (2S,3S)-3-Hydroxy-2-methylbutanoyl-CoA + NAD+ <=> 2-Methylacetoacetyl-CoA + NADH + H+ (R04203, EC 1.1.1.35). Catalysed by 3-hydroxyacyl-CoA dehydrogenase / enoyl-CoA hydratase / 3-hydroxybutyryl-CoA epimerase / enoyl-CoA isomerase: fadB.
- (2S,3S)-3-Hydroxy-2-methylbutanoyl-CoA <=> 2-Methylbut-2-enoyl-CoA. (2S,3S)-3-Hydroxy-2-methylbutanoyl-CoA <=> 2-Methylbut-2-enoyl-CoA + H2O (R04204, EC 4.2.1.17). Catalysed by enoyl-CoA hydratase: V6B39_17150; 3-hydroxyacyl-CoA dehydrogenase / enoyl-CoA hydratase / 3-hydroxybutyryl-CoA epimerase / enoyl-CoA isomerase: fadB.
- 2-Octaprenyl-6-methoxy-1,4-benzoquinone <=> 2-Octaprenyl-3-methyl-6-methoxy-1,4-benzoquinone. 2-Octaprenyl-6-methoxy-1,4-benzoquinone + S-Adenosyl-L-methionine <=> 2-Octaprenyl-3-methyl-6-methoxy-1,4-benzoquinone + S-Adenosyl-L-homocysteine (R04990). Catalysed by demethylmenaquinone methyltransferase / 2-methoxy-6-polyprenyl-1,4-benzoquinol methylase: ubiE.
- 2-Octaprenyl-3-methyl-5-hydroxy-6-methoxy-1,4-benzoquinone <=> Ubiquinone-8. 2-Octaprenyl-3-methyl-5-hydroxy-6-methoxy-1,4-benzoquinone + S-Adenosyl-L-methionine <=> Ubiquinone-8 + S-Adenosyl-L-homocysteine (R05614, EC 2.1.1.64). Catalysed by 2-polyprenyl-6-hydroxyphenyl methylase / 3-demethylubiquinone-9 3-methyltransferase: ubiG.
- UDP-glucose <=> D-Glucose 1-phosphate. UTP + D-Glucose 1-phosphate <=> Diphosphate + UDP-glucose (R00289, EC 2.7.7.9). Catalysed by UTP--glucose-1-phosphate uridylyltransferase: galU (V6B39_16205).
- Enzyme N6-(dihydrolipoyl)lysine + NAD+ <=> Enzyme N6-(lipoyl)lysine + NADH + H+ (R07618, EC 1.8.1.4). Catalysed by dihydrolipoyl dehydrogenase: lpdA.

Other genes on the map:
- glpE (V6B39_06125): thiosulfate sulfurtransferase [K02439; EC 2.8.1.1]
- plsX (V6B39_10585): phosphate acyltransferase [K03621; EC 2.3.1.274]

Modules complete in this genome:
- Valine/isoleucine biosynthesis, pyruvate => valine / 2-oxobutanoate => isoleucine (M00019)
- Cysteine biosynthesis, serine => cysteine (M00021)
- Shikimate pathway, phosphoenolpyruvate + erythrose-4P => chorismate (M00022)
- Tryptophan biosynthesis, chorismate => tryptophan (M00023)
- Phenylalanine biosynthesis, chorismate => phenylpyruvate => phenylalanine (M00024)
- Riboflavin biosynthesis, plants and bacteria, GTP => riboflavin/FMN/FAD (M00125)
- Histidine biosynthesis, PRPP => histidine (M00026)
- Ubiquinone biosynthesis, prokaryotes, chorismate (+ polyprenyl-PP) => ubiquinol (M00117)
- Heme biosynthesis, plants and bacteria, glutamate => heme (M00121)
- Leucine biosynthesis, 2-oxoisovalerate => 2-oxoisocaproate (M00432)
- dTDP-L-Rha biosynthesis, Glc-1P => dTDP-L-Rha (M00793)
